Staphylococcus_aureus_subsp._aureus_N315_SEED_model (yw595/SEED): Pentose phosphate pathway
Organism: Staphylococcus aureus subsp. aureus N315
5 reactions and 4 genes.

1. Sedoheptulose-7-phosphate:D-glyceraldehyde-3-phosphate (rxn01200), EC 2.2.1.1
   Glyceraldehyde3-phosphate + Sedoheptulose7-phosphate <-> ribose-5-phosphate + D-Xylulose5-phosphate  (cytosol)
   Genes: peg.1218

2. D-Fructose 6-phosphate:D-glyceraldehyde-3-phosphate glycolaldehyde (rxn00785), EC 2.2.1.1
   D-fructose-6-phosphate + Glyceraldehyde3-phosphate <-> D-Xylulose5-phosphate + D-Erythrose4-phosphate  (cytosol)
   Genes: peg.1218

3. D-Ribulose-5-phosphate 3-epimerase (rxn01116), EC 5.1.3.1
   D-Ribulose5-phosphate <-> D-Xylulose5-phosphate  (cytosol)
   Genes: peg.1100

4. Sedoheptulose-7-phosphate:D-glyceraldehyde-3-phosphate (rxn01333), EC 2.2.1.2
   Glyceraldehyde3-phosphate + Sedoheptulose7-phosphate <-> D-fructose-6-phosphate + D-Erythrose4-phosphate  (cytosol)
   Genes: peg.1650

5. beta-D-Glucose-6-phosphate:NADP+ 1-oxoreductase (rxn01975), EC 1.1.1.49
   NADP + beta-D-Glucose 6-phosphate <-> NADPH + H+ + 6-phospho-D-glucono-1-5-lactone  (cytosol)
   Genes: peg.1381

Genes: peg.1218, peg.1650, peg.1100, peg.1381